modelKMX_HSA (edkerk/pcSecYeastSpecies): Reactions with no subsystem (part 85 of 112)
Organism: an organism or community that the file does not name
17131 reactions and 738 genes.

- 775 ATP + 1550 H2O + 775 GTP + 29 Val-tRNA(Val) + 28 Ile-tRNA(Ile) + 27 Leu-tRNA(Leu) + 4 Trp-tRNA(Trp) + 17 Met-tRNA(Met) + 12 Cys-tRNA(Cys) + 9 His-tRNA(His) + 9 Tyr-tRNA(Tyr) + 34 Ala-tRNA(Ala) + 23 Asn-tRNA(Asn) + 8 Gln-tRNA(Gln) + 36 Gly-tRNA(Gly) + 29 Lys-tRNA(Lys) + 8 Phe-tRNA(Phe) + 11 Pro-tRNA(Pro) + 24 Ser-tRNA(Ser) + 24 Thr-tRNA(Thr) + 17 Asp-tRNA(Asp) + 12 s_0428 + 26 s_0748 → 1550 H+ + 775 ADP + 1550 phosphate + 775 GDP + 29 tRNA(Val), cytoplasmic + 28 tRNA(Ile), cytoplasmic + 27 tRNA(Leu), cytoplasmic + 4 tRNA(Trp), cytoplasmic + 17 tRNA(Met), cytoplasmic + 12 tRNA(Cys), cytoplasmic + 9 tRNA(His), cytoplasmic + 9 tRNA(Tyr), cytoplasmic + 34 tRNA(Ala), cytoplasmic + 23 tRNA(Asn), cytoplasmic + 8 tRNA(Gln), cytoplasmic + 36 tRNA(Gly), cytoplasmic + 29 tRNA(Lys), cytoplasmic + 8 tRNA(Phe), cytoplasmic + 11 tRNA(Pro), cytoplasmic + 24 tRNA(Ser), cytoplasmic + 24 tRNA(Thr), cytoplasmic + 17 tRNA(Asp), cytoplasmic + KLMA 40624 peptide + 12 s_1583 + 26 s_1591 in the cytoplasm. r_KLMA_40624_peptide_translation, no gene assigned.
- 1247 ATP + 2494 H2O + 1247 GTP + 51 Val-tRNA(Val) + 44 Ile-tRNA(Ile) + 67 Leu-tRNA(Leu) + 14 Trp-tRNA(Trp) + 17 Met-tRNA(Met) + 11 Cys-tRNA(Cys) + 8 His-tRNA(His) + 31 Tyr-tRNA(Tyr) + 52 Ala-tRNA(Ala) + 20 Asn-tRNA(Asn) + 15 Gln-tRNA(Gln) + 34 Gly-tRNA(Gly) + 26 Lys-tRNA(Lys) + 44 Phe-tRNA(Phe) + 23 Pro-tRNA(Pro) + 62 Ser-tRNA(Ser) + 36 Thr-tRNA(Thr) + 22 Asp-tRNA(Asp) + 25 s_0428 + 21 s_0748 → 2494 H+ + 1247 ADP + 2494 phosphate + 1247 GDP + 51 tRNA(Val), cytoplasmic + 44 tRNA(Ile), cytoplasmic + 67 tRNA(Leu), cytoplasmic + 14 tRNA(Trp), cytoplasmic + 17 tRNA(Met), cytoplasmic + 11 tRNA(Cys), cytoplasmic + 8 tRNA(His), cytoplasmic + 31 tRNA(Tyr), cytoplasmic + 52 tRNA(Ala), cytoplasmic + 20 tRNA(Asn), cytoplasmic + 15 tRNA(Gln), cytoplasmic + 34 tRNA(Gly), cytoplasmic + 26 tRNA(Lys), cytoplasmic + 44 tRNA(Phe), cytoplasmic + 23 tRNA(Pro), cytoplasmic + 62 tRNA(Ser), cytoplasmic + 36 tRNA(Thr), cytoplasmic + 22 tRNA(Asp), cytoplasmic + KLMA 40627 peptide + 25 s_1583 + 21 s_1591 in the cytoplasm. r_KLMA_40627_peptide_translation, no gene assigned.
- 1137 ATP + 2274 H2O + 1137 GTP + 56 Val-tRNA(Val) + 41 Ile-tRNA(Ile) + 58 Leu-tRNA(Leu) + 4 Trp-tRNA(Trp) + 22 Met-tRNA(Met) + 10 Cys-tRNA(Cys) + 7 His-tRNA(His) + 21 Tyr-tRNA(Tyr) + 56 Ala-tRNA(Ala) + 20 Asn-tRNA(Asn) + 17 Gln-tRNA(Gln) + 49 Gly-tRNA(Gly) + 28 Lys-tRNA(Lys) + 39 Phe-tRNA(Phe) + 15 Pro-tRNA(Pro) + 49 Ser-tRNA(Ser) + 25 Thr-tRNA(Thr) + 13 Asp-tRNA(Asp) + 13 s_0428 + 25 s_0748 → 2274 H+ + 1137 ADP + 2274 phosphate + 1137 GDP + 56 tRNA(Val), cytoplasmic + 41 tRNA(Ile), cytoplasmic + 58 tRNA(Leu), cytoplasmic + 4 tRNA(Trp), cytoplasmic + 22 tRNA(Met), cytoplasmic + 10 tRNA(Cys), cytoplasmic + 7 tRNA(His), cytoplasmic + 21 tRNA(Tyr), cytoplasmic + 56 tRNA(Ala), cytoplasmic + 20 tRNA(Asn), cytoplasmic + 17 tRNA(Gln), cytoplasmic + 49 tRNA(Gly), cytoplasmic + 28 tRNA(Lys), cytoplasmic + 39 tRNA(Phe), cytoplasmic + 15 tRNA(Pro), cytoplasmic + 49 tRNA(Ser), cytoplasmic + 25 tRNA(Thr), cytoplasmic + 13 tRNA(Asp), cytoplasmic + KLMA 50001 peptide + 13 s_1583 + 25 s_1591 in the cytoplasm. r_KLMA_50001_peptide_translation, no gene assigned.
- 1045 ATP + 2090 H2O + 1045 GTP + 44 Val-tRNA(Val) + 36 Ile-tRNA(Ile) + 37 Leu-tRNA(Leu) + 5 Trp-tRNA(Trp) + 6 Met-tRNA(Met) + 4 Cys-tRNA(Cys) + 8 His-tRNA(His) + 20 Tyr-tRNA(Tyr) + 53 Ala-tRNA(Ala) + 25 Asn-tRNA(Asn) + 16 Gln-tRNA(Gln) + 44 Gly-tRNA(Gly) + 35 Lys-tRNA(Lys) + 21 Phe-tRNA(Phe) + 19 Pro-tRNA(Pro) + 34 Ser-tRNA(Ser) + 36 Thr-tRNA(Thr) + 24 Asp-tRNA(Asp) + 19 s_0428 + 36 s_0748 → 2090 H+ + 1045 ADP + 2090 phosphate + 1045 GDP + 44 tRNA(Val), cytoplasmic + 36 tRNA(Ile), cytoplasmic + 37 tRNA(Leu), cytoplasmic + 5 tRNA(Trp), cytoplasmic + 6 tRNA(Met), cytoplasmic + 4 tRNA(Cys), cytoplasmic + 8 tRNA(His), cytoplasmic + 20 tRNA(Tyr), cytoplasmic + 53 tRNA(Ala), cytoplasmic + 25 tRNA(Asn), cytoplasmic + 16 tRNA(Gln), cytoplasmic + 44 tRNA(Gly), cytoplasmic + 35 tRNA(Lys), cytoplasmic + 21 tRNA(Phe), cytoplasmic + 19 tRNA(Pro), cytoplasmic + 34 tRNA(Ser), cytoplasmic + 36 tRNA(Thr), cytoplasmic + 24 tRNA(Asp), cytoplasmic + KLMA 50012 peptide + 19 s_1583 + 36 s_1591 in the cytoplasm. r_KLMA_50012_peptide_translation, no gene assigned.
- 905 ATP + 1810 H2O + 905 GTP + 41 Val-tRNA(Val) + 30 Ile-tRNA(Ile) + 32 Leu-tRNA(Leu) + 6 Trp-tRNA(Trp) + 14 Met-tRNA(Met) + 11 Cys-tRNA(Cys) + 18 His-tRNA(His) + 13 Tyr-tRNA(Tyr) + 35 Ala-tRNA(Ala) + 16 Asn-tRNA(Asn) + 9 Gln-tRNA(Gln) + 50 Gly-tRNA(Gly) + 31 Lys-tRNA(Lys) + 19 Phe-tRNA(Phe) + 17 Pro-tRNA(Pro) + 23 Ser-tRNA(Ser) + 17 Thr-tRNA(Thr) + 25 Asp-tRNA(Asp) + 14 s_0428 + 31 s_0748 → 1810 H+ + 905 ADP + 1810 phosphate + 905 GDP + 41 tRNA(Val), cytoplasmic + 30 tRNA(Ile), cytoplasmic + 32 tRNA(Leu), cytoplasmic + 6 tRNA(Trp), cytoplasmic + 14 tRNA(Met), cytoplasmic + 11 tRNA(Cys), cytoplasmic + 18 tRNA(His), cytoplasmic + 13 tRNA(Tyr), cytoplasmic + 35 tRNA(Ala), cytoplasmic + 16 tRNA(Asn), cytoplasmic + 9 tRNA(Gln), cytoplasmic + 50 tRNA(Gly), cytoplasmic + 31 tRNA(Lys), cytoplasmic + 19 tRNA(Phe), cytoplasmic + 17 tRNA(Pro), cytoplasmic + 23 tRNA(Ser), cytoplasmic + 17 tRNA(Thr), cytoplasmic + 25 tRNA(Asp), cytoplasmic + KLMA 50016 peptide + 14 s_1583 + 31 s_1591 in the cytoplasm. r_KLMA_50016_peptide_translation, no gene assigned.
- 767 ATP + 1534 H2O + 767 GTP + 27 Val-tRNA(Val) + 26 Ile-tRNA(Ile) + 30 Leu-tRNA(Leu) + 4 Trp-tRNA(Trp) + 9 Met-tRNA(Met) + 18 Cys-tRNA(Cys) + 10 His-tRNA(His) + 10 Tyr-tRNA(Tyr) + 26 Ala-tRNA(Ala) + 11 Asn-tRNA(Asn) + 11 Gln-tRNA(Gln) + 38 Gly-tRNA(Gly) + 29 Lys-tRNA(Lys) + 13 Phe-tRNA(Phe) + 19 Pro-tRNA(Pro) + 14 Ser-tRNA(Ser) + 27 Thr-tRNA(Thr) + 23 Asp-tRNA(Asp) + 12 s_0428 + 26 s_0748 → 1534 H+ + 767 ADP + 1534 phosphate + 767 GDP + 27 tRNA(Val), cytoplasmic + 26 tRNA(Ile), cytoplasmic + 30 tRNA(Leu), cytoplasmic + 4 tRNA(Trp), cytoplasmic + 9 tRNA(Met), cytoplasmic + 18 tRNA(Cys), cytoplasmic + 10 tRNA(His), cytoplasmic + 10 tRNA(Tyr), cytoplasmic + 26 tRNA(Ala), cytoplasmic + 11 tRNA(Asn), cytoplasmic + 11 tRNA(Gln), cytoplasmic + 38 tRNA(Gly), cytoplasmic + 29 tRNA(Lys), cytoplasmic + 13 tRNA(Phe), cytoplasmic + 19 tRNA(Pro), cytoplasmic + 14 tRNA(Ser), cytoplasmic + 27 tRNA(Thr), cytoplasmic + 23 tRNA(Asp), cytoplasmic + KLMA 50017 peptide + 12 s_1583 + 26 s_1591 in the cytoplasm. r_KLMA_50017_peptide_translation, no gene assigned.
- 925 ATP + 1850 H2O + 925 GTP + 42 Val-tRNA(Val) + 21 Ile-tRNA(Ile) + 31 Leu-tRNA(Leu) + 7 Trp-tRNA(Trp) + 9 Met-tRNA(Met) + 5 Cys-tRNA(Cys) + 5 His-tRNA(His) + 20 Tyr-tRNA(Tyr) + 51 Ala-tRNA(Ala) + 17 Asn-tRNA(Asn) + 18 Gln-tRNA(Gln) + 47 Gly-tRNA(Gly) + 29 Lys-tRNA(Lys) + 17 Phe-tRNA(Phe) + 16 Pro-tRNA(Pro) + 33 Ser-tRNA(Ser) + 24 Thr-tRNA(Thr) + 17 Asp-tRNA(Asp) + 18 s_0428 + 35 s_0748 → 1850 H+ + 925 ADP + 1850 phosphate + 925 GDP + 42 tRNA(Val), cytoplasmic + 21 tRNA(Ile), cytoplasmic + 31 tRNA(Leu), cytoplasmic + 7 tRNA(Trp), cytoplasmic + 9 tRNA(Met), cytoplasmic + 5 tRNA(Cys), cytoplasmic + 5 tRNA(His), cytoplasmic + 20 tRNA(Tyr), cytoplasmic + 51 tRNA(Ala), cytoplasmic + 17 tRNA(Asn), cytoplasmic + 18 tRNA(Gln), cytoplasmic + 47 tRNA(Gly), cytoplasmic + 29 tRNA(Lys), cytoplasmic + 17 tRNA(Phe), cytoplasmic + 16 tRNA(Pro), cytoplasmic + 33 tRNA(Ser), cytoplasmic + 24 tRNA(Thr), cytoplasmic + 17 tRNA(Asp), cytoplasmic + KLMA 50019 peptide + 18 s_1583 + 35 s_1591 in the cytoplasm. r_KLMA_50019_peptide_translation, no gene assigned.
- 1279 ATP + 2558 H2O + 1279 GTP + 35 Val-tRNA(Val) + 58 Ile-tRNA(Ile) + 77 Leu-tRNA(Leu) + 18 Trp-tRNA(Trp) + 20 Met-tRNA(Met) + 20 Cys-tRNA(Cys) + 17 His-tRNA(His) + 36 Tyr-tRNA(Tyr) + 34 Ala-tRNA(Ala) + 35 Asn-tRNA(Asn) + 15 Gln-tRNA(Gln) + 42 Gly-tRNA(Gly) + 30 Lys-tRNA(Lys) + 34 Phe-tRNA(Phe) + 24 Pro-tRNA(Pro) + 42 Ser-tRNA(Ser) + 31 Thr-tRNA(Thr) + 27 Asp-tRNA(Asp) + 22 s_0428 + 22 s_0748 → 2558 H+ + 1279 ADP + 2558 phosphate + 1279 GDP + 35 tRNA(Val), cytoplasmic + 58 tRNA(Ile), cytoplasmic + 77 tRNA(Leu), cytoplasmic + 18 tRNA(Trp), cytoplasmic + 20 tRNA(Met), cytoplasmic + 20 tRNA(Cys), cytoplasmic + 17 tRNA(His), cytoplasmic + 36 tRNA(Tyr), cytoplasmic + 34 tRNA(Ala), cytoplasmic + 35 tRNA(Asn), cytoplasmic + 15 tRNA(Gln), cytoplasmic + 42 tRNA(Gly), cytoplasmic + 30 tRNA(Lys), cytoplasmic + 34 tRNA(Phe), cytoplasmic + 24 tRNA(Pro), cytoplasmic + 42 tRNA(Ser), cytoplasmic + 31 tRNA(Thr), cytoplasmic + 27 tRNA(Asp), cytoplasmic + KLMA 50020 peptide + 22 s_1583 + 22 s_1591 in the cytoplasm. r_KLMA_50020_peptide_translation, no gene assigned.
- 2743 ATP + 5486 H2O + 2743 GTP + 82 Val-tRNA(Val) + 88 Ile-tRNA(Ile) + 142 Leu-tRNA(Leu) + 12 Trp-tRNA(Trp) + 22 Met-tRNA(Met) + 7 Cys-tRNA(Cys) + 42 His-tRNA(His) + 32 Tyr-tRNA(Tyr) + 83 Ala-tRNA(Ala) + 97 Asn-tRNA(Asn) + 37 Gln-tRNA(Gln) + 72 Gly-tRNA(Gly) + 97 Lys-tRNA(Lys) + 52 Phe-tRNA(Phe) + 69 Pro-tRNA(Pro) + 135 Ser-tRNA(Ser) + 81 Thr-tRNA(Thr) + 89 Asp-tRNA(Asp) + 55 s_0428 + 77 s_0748 → 5486 H+ + 2743 ADP + 5486 phosphate + 2743 GDP + 82 tRNA(Val), cytoplasmic + 88 tRNA(Ile), cytoplasmic + 142 tRNA(Leu), cytoplasmic + 12 tRNA(Trp), cytoplasmic + 22 tRNA(Met), cytoplasmic + 7 tRNA(Cys), cytoplasmic + 42 tRNA(His), cytoplasmic + 32 tRNA(Tyr), cytoplasmic + 83 tRNA(Ala), cytoplasmic + 97 tRNA(Asn), cytoplasmic + 37 tRNA(Gln), cytoplasmic + 72 tRNA(Gly), cytoplasmic + 97 tRNA(Lys), cytoplasmic + 52 tRNA(Phe), cytoplasmic + 69 tRNA(Pro), cytoplasmic + 135 tRNA(Ser), cytoplasmic + 81 tRNA(Thr), cytoplasmic + 89 tRNA(Asp), cytoplasmic + KLMA 50022 peptide + 55 s_1583 + 77 s_1591 in the cytoplasm. r_KLMA_50022_peptide_translation, no gene assigned.
- 651 ATP + 1302 H2O + 651 GTP + 26 Val-tRNA(Val) + 19 Ile-tRNA(Ile) + 33 Leu-tRNA(Leu) + 3 Trp-tRNA(Trp) + 8 Met-tRNA(Met) + 6 Cys-tRNA(Cys) + 9 His-tRNA(His) + 7 Tyr-tRNA(Tyr) + 26 Ala-tRNA(Ala) + 11 Asn-tRNA(Asn) + 9 Gln-tRNA(Gln) + 31 Gly-tRNA(Gly) + 18 Lys-tRNA(Lys) + 10 Phe-tRNA(Phe) + 19 Pro-tRNA(Pro) + 15 Ser-tRNA(Ser) + 20 Thr-tRNA(Thr) + 23 Asp-tRNA(Asp) + 11 s_0428 + 21 s_0748 → 1302 H+ + 651 ADP + 1302 phosphate + 651 GDP + 26 tRNA(Val), cytoplasmic + 19 tRNA(Ile), cytoplasmic + 33 tRNA(Leu), cytoplasmic + 3 tRNA(Trp), cytoplasmic + 8 tRNA(Met), cytoplasmic + 6 tRNA(Cys), cytoplasmic + 9 tRNA(His), cytoplasmic + 7 tRNA(Tyr), cytoplasmic + 26 tRNA(Ala), cytoplasmic + 11 tRNA(Asn), cytoplasmic + 9 tRNA(Gln), cytoplasmic + 31 tRNA(Gly), cytoplasmic + 18 tRNA(Lys), cytoplasmic + 10 tRNA(Phe), cytoplasmic + 19 tRNA(Pro), cytoplasmic + 15 tRNA(Ser), cytoplasmic + 20 tRNA(Thr), cytoplasmic + 23 tRNA(Asp), cytoplasmic + KLMA 50024 peptide + 11 s_1583 + 21 s_1591 in the cytoplasm. r_KLMA_50024_peptide_translation, no gene assigned.
- 1111 ATP + 2222 H2O + 1111 GTP + 40 Val-tRNA(Val) + 53 Ile-tRNA(Ile) + 46 Leu-tRNA(Leu) + 13 Trp-tRNA(Trp) + 20 Met-tRNA(Met) + 10 Cys-tRNA(Cys) + 5 His-tRNA(His) + 19 Tyr-tRNA(Tyr) + 40 Ala-tRNA(Ala) + 23 Asn-tRNA(Asn) + 21 Gln-tRNA(Gln) + 48 Gly-tRNA(Gly) + 27 Lys-tRNA(Lys) + 38 Phe-tRNA(Phe) + 21 Pro-tRNA(Pro) + 43 Ser-tRNA(Ser) + 30 Thr-tRNA(Thr) + 16 Asp-tRNA(Asp) + 16 s_0428 + 26 s_0748 → 2222 H+ + 1111 ADP + 2222 phosphate + 1111 GDP + 40 tRNA(Val), cytoplasmic + 53 tRNA(Ile), cytoplasmic + 46 tRNA(Leu), cytoplasmic + 13 tRNA(Trp), cytoplasmic + 20 tRNA(Met), cytoplasmic + 10 tRNA(Cys), cytoplasmic + 5 tRNA(His), cytoplasmic + 19 tRNA(Tyr), cytoplasmic + 40 tRNA(Ala), cytoplasmic + 23 tRNA(Asn), cytoplasmic + 21 tRNA(Gln), cytoplasmic + 48 tRNA(Gly), cytoplasmic + 27 tRNA(Lys), cytoplasmic + 38 tRNA(Phe), cytoplasmic + 21 tRNA(Pro), cytoplasmic + 43 tRNA(Ser), cytoplasmic + 30 tRNA(Thr), cytoplasmic + 16 tRNA(Asp), cytoplasmic + KLMA 50032 peptide + 16 s_1583 + 26 s_1591 in the cytoplasm. r_KLMA_50032_peptide_translation, no gene assigned.
- 559 ATP + 1118 H2O + 559 GTP + 14 Val-tRNA(Val) + 16 Ile-tRNA(Ile) + 31 Leu-tRNA(Leu) + 7 Trp-tRNA(Trp) + 6 Met-tRNA(Met) + 6 Cys-tRNA(Cys) + 8 His-tRNA(His) + 7 Tyr-tRNA(Tyr) + 15 Ala-tRNA(Ala) + 20 Asn-tRNA(Asn) + 9 Gln-tRNA(Gln) + 14 Gly-tRNA(Gly) + 18 Lys-tRNA(Lys) + 12 Phe-tRNA(Phe) + 9 Pro-tRNA(Pro) + 12 Ser-tRNA(Ser) + 16 Thr-tRNA(Thr) + 22 Asp-tRNA(Asp) + 12 s_0428 + 25 s_0748 → 1118 H+ + 559 ADP + 1118 phosphate + 559 GDP + 14 tRNA(Val), cytoplasmic + 16 tRNA(Ile), cytoplasmic + 31 tRNA(Leu), cytoplasmic + 7 tRNA(Trp), cytoplasmic + 6 tRNA(Met), cytoplasmic + 6 tRNA(Cys), cytoplasmic + 8 tRNA(His), cytoplasmic + 7 tRNA(Tyr), cytoplasmic + 15 tRNA(Ala), cytoplasmic + 20 tRNA(Asn), cytoplasmic + 9 tRNA(Gln), cytoplasmic + 14 tRNA(Gly), cytoplasmic + 18 tRNA(Lys), cytoplasmic + 12 tRNA(Phe), cytoplasmic + 9 tRNA(Pro), cytoplasmic + 12 tRNA(Ser), cytoplasmic + 16 tRNA(Thr), cytoplasmic + 22 tRNA(Asp), cytoplasmic + KLMA 50036 peptide + 12 s_1583 + 25 s_1591 in the cytoplasm. r_KLMA_50036_peptide_translation, no gene assigned.
- 445 ATP + 890 H2O + 445 GTP + 13 Val-tRNA(Val) + 21 Ile-tRNA(Ile) + 19 Leu-tRNA(Leu) + Trp-tRNA(Trp) + 5 Met-tRNA(Met) + 4 Cys-tRNA(Cys) + 13 His-tRNA(His) + Tyr-tRNA(Tyr) + 21 Ala-tRNA(Ala) + 6 Asn-tRNA(Asn) + 5 Gln-tRNA(Gln) + 18 Gly-tRNA(Gly) + 9 Lys-tRNA(Lys) + 10 Phe-tRNA(Phe) + 7 Pro-tRNA(Pro) + 17 Ser-tRNA(Ser) + 11 Thr-tRNA(Thr) + 15 Asp-tRNA(Asp) + 13 s_0428 + 13 s_0748 → 890 H+ + 445 ADP + 890 phosphate + 445 GDP + 13 tRNA(Val), cytoplasmic + 21 tRNA(Ile), cytoplasmic + 19 tRNA(Leu), cytoplasmic + tRNA(Trp), cytoplasmic + 5 tRNA(Met), cytoplasmic + 4 tRNA(Cys), cytoplasmic + 13 tRNA(His), cytoplasmic + tRNA(Tyr), cytoplasmic + 21 tRNA(Ala), cytoplasmic + 6 tRNA(Asn), cytoplasmic + 5 tRNA(Gln), cytoplasmic + 18 tRNA(Gly), cytoplasmic + 9 tRNA(Lys), cytoplasmic + 10 tRNA(Phe), cytoplasmic + 7 tRNA(Pro), cytoplasmic + 17 tRNA(Ser), cytoplasmic + 11 tRNA(Thr), cytoplasmic + 15 tRNA(Asp), cytoplasmic + KLMA 50038 peptide + 13 s_1583 + 13 s_1591 in the cytoplasm. r_KLMA_50038_peptide_translation, no gene assigned.
- 1165 ATP + 2330 H2O + 1165 GTP + 46 Val-tRNA(Val) + 49 Ile-tRNA(Ile) + 55 Leu-tRNA(Leu) + 8 Trp-tRNA(Trp) + 20 Met-tRNA(Met) + 21 Cys-tRNA(Cys) + 7 His-tRNA(His) + 19 Tyr-tRNA(Tyr) + 36 Ala-tRNA(Ala) + 29 Asn-tRNA(Asn) + 13 Gln-tRNA(Gln) + 46 Gly-tRNA(Gly) + 24 Lys-tRNA(Lys) + 39 Phe-tRNA(Phe) + 21 Pro-tRNA(Pro) + 56 Ser-tRNA(Ser) + 34 Thr-tRNA(Thr) + 24 Asp-tRNA(Asp) + 17 s_0428 + 18 s_0748 → 2330 H+ + 1165 ADP + 2330 phosphate + 1165 GDP + 46 tRNA(Val), cytoplasmic + 49 tRNA(Ile), cytoplasmic + 55 tRNA(Leu), cytoplasmic + 8 tRNA(Trp), cytoplasmic + 20 tRNA(Met), cytoplasmic + 21 tRNA(Cys), cytoplasmic + 7 tRNA(His), cytoplasmic + 19 tRNA(Tyr), cytoplasmic + 36 tRNA(Ala), cytoplasmic + 29 tRNA(Asn), cytoplasmic + 13 tRNA(Gln), cytoplasmic + 46 tRNA(Gly), cytoplasmic + 24 tRNA(Lys), cytoplasmic + 39 tRNA(Phe), cytoplasmic + 21 tRNA(Pro), cytoplasmic + 56 tRNA(Ser), cytoplasmic + 34 tRNA(Thr), cytoplasmic + 24 tRNA(Asp), cytoplasmic + KLMA 50040 peptide + 17 s_1583 + 18 s_1591 in the cytoplasm. r_KLMA_50040_peptide_translation, no gene assigned.
- 1711 ATP + 3422 H2O + 1711 GTP + 40 Val-tRNA(Val) + 53 Ile-tRNA(Ile) + 82 Leu-tRNA(Leu) + 11 Trp-tRNA(Trp) + 25 Met-tRNA(Met) + 13 Cys-tRNA(Cys) + 19 His-tRNA(His) + 38 Tyr-tRNA(Tyr) + 51 Ala-tRNA(Ala) + 44 Asn-tRNA(Asn) + 32 Gln-tRNA(Gln) + 47 Gly-tRNA(Gly) + 62 Lys-tRNA(Lys) + 39 Phe-tRNA(Phe) + 32 Pro-tRNA(Pro) + 69 Ser-tRNA(Ser) + 54 Thr-tRNA(Thr) + 53 Asp-tRNA(Asp) + 35 s_0428 + 56 s_0748 → 3422 H+ + 1711 ADP + 3422 phosphate + 1711 GDP + 40 tRNA(Val), cytoplasmic + 53 tRNA(Ile), cytoplasmic + 82 tRNA(Leu), cytoplasmic + 11 tRNA(Trp), cytoplasmic + 25 tRNA(Met), cytoplasmic + 13 tRNA(Cys), cytoplasmic + 19 tRNA(His), cytoplasmic + 38 tRNA(Tyr), cytoplasmic + 51 tRNA(Ala), cytoplasmic + 44 tRNA(Asn), cytoplasmic + 32 tRNA(Gln), cytoplasmic + 47 tRNA(Gly), cytoplasmic + 62 tRNA(Lys), cytoplasmic + 39 tRNA(Phe), cytoplasmic + 32 tRNA(Pro), cytoplasmic + 69 tRNA(Ser), cytoplasmic + 54 tRNA(Thr), cytoplasmic + 53 tRNA(Asp), cytoplasmic + KLMA 50048 peptide + 35 s_1583 + 56 s_1591 in the cytoplasm. r_KLMA_50048_peptide_translation, no gene assigned.
- 1199 ATP + 2398 H2O + 1199 GTP + 37 Val-tRNA(Val) + 53 Ile-tRNA(Ile) + 55 Leu-tRNA(Leu) + 14 Trp-tRNA(Trp) + 19 Met-tRNA(Met) + 11 Cys-tRNA(Cys) + 5 His-tRNA(His) + 29 Tyr-tRNA(Tyr) + 39 Ala-tRNA(Ala) + 38 Asn-tRNA(Asn) + 19 Gln-tRNA(Gln) + 44 Gly-tRNA(Gly) + 25 Lys-tRNA(Lys) + 43 Phe-tRNA(Phe) + 25 Pro-tRNA(Pro) + 54 Ser-tRNA(Ser) + 29 Thr-tRNA(Thr) + 19 Asp-tRNA(Asp) + 20 s_0428 + 21 s_0748 → 2398 H+ + 1199 ADP + 2398 phosphate + 1199 GDP + 37 tRNA(Val), cytoplasmic + 53 tRNA(Ile), cytoplasmic + 55 tRNA(Leu), cytoplasmic + 14 tRNA(Trp), cytoplasmic + 19 tRNA(Met), cytoplasmic + 11 tRNA(Cys), cytoplasmic + 5 tRNA(His), cytoplasmic + 29 tRNA(Tyr), cytoplasmic + 39 tRNA(Ala), cytoplasmic + 38 tRNA(Asn), cytoplasmic + 19 tRNA(Gln), cytoplasmic + 44 tRNA(Gly), cytoplasmic + 25 tRNA(Lys), cytoplasmic + 43 tRNA(Phe), cytoplasmic + 25 tRNA(Pro), cytoplasmic + 54 tRNA(Ser), cytoplasmic + 29 tRNA(Thr), cytoplasmic + 19 tRNA(Asp), cytoplasmic + KLMA 50049 peptide + 20 s_1583 + 21 s_1591 in the cytoplasm. r_KLMA_50049_peptide_translation, no gene assigned.
- 997 ATP + 1994 H2O + 997 GTP + 32 Val-tRNA(Val) + 28 Ile-tRNA(Ile) + 45 Leu-tRNA(Leu) + 2 Trp-tRNA(Trp) + 14 Met-tRNA(Met) + 4 Cys-tRNA(Cys) + 12 His-tRNA(His) + 22 Tyr-tRNA(Tyr) + 46 Ala-tRNA(Ala) + 19 Asn-tRNA(Asn) + 19 Gln-tRNA(Gln) + 39 Gly-tRNA(Gly) + 34 Lys-tRNA(Lys) + 18 Phe-tRNA(Phe) + 22 Pro-tRNA(Pro) + 40 Ser-tRNA(Ser) + 24 Thr-tRNA(Thr) + 24 Asp-tRNA(Asp) + 25 s_0428 + 29 s_0748 → 1994 H+ + 997 ADP + 1994 phosphate + 997 GDP + 32 tRNA(Val), cytoplasmic + 28 tRNA(Ile), cytoplasmic + 45 tRNA(Leu), cytoplasmic + 2 tRNA(Trp), cytoplasmic + 14 tRNA(Met), cytoplasmic + 4 tRNA(Cys), cytoplasmic + 12 tRNA(His), cytoplasmic + 22 tRNA(Tyr), cytoplasmic + 46 tRNA(Ala), cytoplasmic + 19 tRNA(Asn), cytoplasmic + 19 tRNA(Gln), cytoplasmic + 39 tRNA(Gly), cytoplasmic + 34 tRNA(Lys), cytoplasmic + 18 tRNA(Phe), cytoplasmic + 22 tRNA(Pro), cytoplasmic + 40 tRNA(Ser), cytoplasmic + 24 tRNA(Thr), cytoplasmic + 24 tRNA(Asp), cytoplasmic + KLMA 50050 peptide + 25 s_1583 + 29 s_1591 in the cytoplasm. r_KLMA_50050_peptide_translation, no gene assigned.
- 791 ATP + 1582 H2O + 791 GTP + 25 Val-tRNA(Val) + 39 Ile-tRNA(Ile) + 58 Leu-tRNA(Leu) + 8 Trp-tRNA(Trp) + 10 Met-tRNA(Met) + 5 Cys-tRNA(Cys) + 9 His-tRNA(His) + 21 Tyr-tRNA(Tyr) + 12 Ala-tRNA(Ala) + 12 Asn-tRNA(Asn) + 11 Gln-tRNA(Gln) + 25 Gly-tRNA(Gly) + 14 Lys-tRNA(Lys) + 31 Phe-tRNA(Phe) + 19 Pro-tRNA(Pro) + 37 Ser-tRNA(Ser) + 20 Thr-tRNA(Thr) + 13 Asp-tRNA(Asp) + 12 s_0428 + 14 s_0748 → 1582 H+ + 791 ADP + 1582 phosphate + 791 GDP + 25 tRNA(Val), cytoplasmic + 39 tRNA(Ile), cytoplasmic + 58 tRNA(Leu), cytoplasmic + 8 tRNA(Trp), cytoplasmic + 10 tRNA(Met), cytoplasmic + 5 tRNA(Cys), cytoplasmic + 9 tRNA(His), cytoplasmic + 21 tRNA(Tyr), cytoplasmic + 12 tRNA(Ala), cytoplasmic + 12 tRNA(Asn), cytoplasmic + 11 tRNA(Gln), cytoplasmic + 25 tRNA(Gly), cytoplasmic + 14 tRNA(Lys), cytoplasmic + 31 tRNA(Phe), cytoplasmic + 19 tRNA(Pro), cytoplasmic + 37 tRNA(Ser), cytoplasmic + 20 tRNA(Thr), cytoplasmic + 13 tRNA(Asp), cytoplasmic + KLMA 50065 peptide + 12 s_1583 + 14 s_1591 in the cytoplasm. r_KLMA_50065_peptide_translation, no gene assigned.
- 871 ATP + 1742 H2O + 871 GTP + 32 Val-tRNA(Val) + 29 Ile-tRNA(Ile) + 40 Leu-tRNA(Leu) + 6 Trp-tRNA(Trp) + 4 Met-tRNA(Met) + 6 Cys-tRNA(Cys) + 6 His-tRNA(His) + 19 Tyr-tRNA(Tyr) + 32 Ala-tRNA(Ala) + 29 Asn-tRNA(Asn) + 9 Gln-tRNA(Gln) + 27 Gly-tRNA(Gly) + 29 Lys-tRNA(Lys) + 23 Phe-tRNA(Phe) + 24 Pro-tRNA(Pro) + 25 Ser-tRNA(Ser) + 24 Thr-tRNA(Thr) + 18 Asp-tRNA(Asp) + 20 s_0428 + 33 s_0748 → 1742 H+ + 871 ADP + 1742 phosphate + 871 GDP + 32 tRNA(Val), cytoplasmic + 29 tRNA(Ile), cytoplasmic + 40 tRNA(Leu), cytoplasmic + 6 tRNA(Trp), cytoplasmic + 4 tRNA(Met), cytoplasmic + 6 tRNA(Cys), cytoplasmic + 6 tRNA(His), cytoplasmic + 19 tRNA(Tyr), cytoplasmic + 32 tRNA(Ala), cytoplasmic + 29 tRNA(Asn), cytoplasmic + 9 tRNA(Gln), cytoplasmic + 27 tRNA(Gly), cytoplasmic + 29 tRNA(Lys), cytoplasmic + 23 tRNA(Phe), cytoplasmic + 24 tRNA(Pro), cytoplasmic + 25 tRNA(Ser), cytoplasmic + 24 tRNA(Thr), cytoplasmic + 18 tRNA(Asp), cytoplasmic + KLMA 50067 peptide + 20 s_1583 + 33 s_1591 in the cytoplasm. r_KLMA_50067_peptide_translation, no gene assigned.
- 1581 ATP + 3162 H2O + 1581 GTP + 57 Val-tRNA(Val) + 56 Ile-tRNA(Ile) + 104 Leu-tRNA(Leu) + 10 Trp-tRNA(Trp) + 25 Met-tRNA(Met) + 11 Cys-tRNA(Cys) + 18 His-tRNA(His) + 34 Tyr-tRNA(Tyr) + 44 Ala-tRNA(Ala) + 41 Asn-tRNA(Asn) + 26 Gln-tRNA(Gln) + 39 Gly-tRNA(Gly) + 52 Lys-tRNA(Lys) + 49 Phe-tRNA(Phe) + 31 Pro-tRNA(Pro) + 68 Ser-tRNA(Ser) + 48 Thr-tRNA(Thr) + 35 Asp-tRNA(Asp) + 9 s_0428 + 33 s_0748 → 3162 H+ + 1581 ADP + 3162 phosphate + 1581 GDP + 57 tRNA(Val), cytoplasmic + 56 tRNA(Ile), cytoplasmic + 104 tRNA(Leu), cytoplasmic + 10 tRNA(Trp), cytoplasmic + 25 tRNA(Met), cytoplasmic + 11 tRNA(Cys), cytoplasmic + 18 tRNA(His), cytoplasmic + 34 tRNA(Tyr), cytoplasmic + 44 tRNA(Ala), cytoplasmic + 41 tRNA(Asn), cytoplasmic + 26 tRNA(Gln), cytoplasmic + 39 tRNA(Gly), cytoplasmic + 52 tRNA(Lys), cytoplasmic + 49 tRNA(Phe), cytoplasmic + 31 tRNA(Pro), cytoplasmic + 68 tRNA(Ser), cytoplasmic + 48 tRNA(Thr), cytoplasmic + 35 tRNA(Asp), cytoplasmic + KLMA 50071 peptide + 9 s_1583 + 33 s_1591 in the cytoplasm. r_KLMA_50071_peptide_translation, no gene assigned.
- 631 ATP + 1262 H2O + 631 GTP + 20 Val-tRNA(Val) + 26 Ile-tRNA(Ile) + 27 Leu-tRNA(Leu) + 4 Trp-tRNA(Trp) + 8 Met-tRNA(Met) + 8 Cys-tRNA(Cys) + 6 His-tRNA(His) + 12 Tyr-tRNA(Tyr) + 18 Ala-tRNA(Ala) + 12 Asn-tRNA(Asn) + 18 Gln-tRNA(Gln) + 20 Gly-tRNA(Gly) + 20 Lys-tRNA(Lys) + 17 Phe-tRNA(Phe) + 11 Pro-tRNA(Pro) + 28 Ser-tRNA(Ser) + 17 Thr-tRNA(Thr) + 15 Asp-tRNA(Asp) + 13 s_0428 + 15 s_0748 → 1262 H+ + 631 ADP + 1262 phosphate + 631 GDP + 20 tRNA(Val), cytoplasmic + 26 tRNA(Ile), cytoplasmic + 27 tRNA(Leu), cytoplasmic + 4 tRNA(Trp), cytoplasmic + 8 tRNA(Met), cytoplasmic + 8 tRNA(Cys), cytoplasmic + 6 tRNA(His), cytoplasmic + 12 tRNA(Tyr), cytoplasmic + 18 tRNA(Ala), cytoplasmic + 12 tRNA(Asn), cytoplasmic + 18 tRNA(Gln), cytoplasmic + 20 tRNA(Gly), cytoplasmic + 20 tRNA(Lys), cytoplasmic + 17 tRNA(Phe), cytoplasmic + 11 tRNA(Pro), cytoplasmic + 28 tRNA(Ser), cytoplasmic + 17 tRNA(Thr), cytoplasmic + 15 tRNA(Asp), cytoplasmic + KLMA 50073 peptide + 13 s_1583 + 15 s_1591 in the cytoplasm. r_KLMA_50073_peptide_translation, no gene assigned.
- 713 ATP + 1426 H2O + 713 GTP + 24 Val-tRNA(Val) + 21 Ile-tRNA(Ile) + 34 Leu-tRNA(Leu) + 4 Trp-tRNA(Trp) + 5 Met-tRNA(Met) + 5 Cys-tRNA(Cys) + 7 His-tRNA(His) + 14 Tyr-tRNA(Tyr) + 28 Ala-tRNA(Ala) + 17 Asn-tRNA(Asn) + 10 Gln-tRNA(Gln) + 33 Gly-tRNA(Gly) + 27 Lys-tRNA(Lys) + 11 Phe-tRNA(Phe) + 18 Pro-tRNA(Pro) + 23 Ser-tRNA(Ser) + 23 Thr-tRNA(Thr) + 21 Asp-tRNA(Asp) + 12 s_0428 + 19 s_0748 → 1426 H+ + 713 ADP + 1426 phosphate + 713 GDP + 24 tRNA(Val), cytoplasmic + 21 tRNA(Ile), cytoplasmic + 34 tRNA(Leu), cytoplasmic + 4 tRNA(Trp), cytoplasmic + 5 tRNA(Met), cytoplasmic + 5 tRNA(Cys), cytoplasmic + 7 tRNA(His), cytoplasmic + 14 tRNA(Tyr), cytoplasmic + 28 tRNA(Ala), cytoplasmic + 17 tRNA(Asn), cytoplasmic + 10 tRNA(Gln), cytoplasmic + 33 tRNA(Gly), cytoplasmic + 27 tRNA(Lys), cytoplasmic + 11 tRNA(Phe), cytoplasmic + 18 tRNA(Pro), cytoplasmic + 23 tRNA(Ser), cytoplasmic + 23 tRNA(Thr), cytoplasmic + 21 tRNA(Asp), cytoplasmic + KLMA 50076 peptide + 12 s_1583 + 19 s_1591 in the cytoplasm. r_KLMA_50076_peptide_translation, no gene assigned.
- 593 ATP + 1186 H2O + 593 GTP + 15 Val-tRNA(Val) + 15 Ile-tRNA(Ile) + 27 Leu-tRNA(Leu) + 5 Trp-tRNA(Trp) + 5 Met-tRNA(Met) + 4 Cys-tRNA(Cys) + 9 His-tRNA(His) + 17 Tyr-tRNA(Tyr) + 18 Ala-tRNA(Ala) + 14 Asn-tRNA(Asn) + 8 Gln-tRNA(Gln) + 24 Gly-tRNA(Gly) + 27 Lys-tRNA(Lys) + 16 Phe-tRNA(Phe) + 15 Pro-tRNA(Pro) + 26 Ser-tRNA(Ser) + 15 Thr-tRNA(Thr) + 17 Asp-tRNA(Asp) + 2 s_0428 + 17 s_0748 → 1186 H+ + 593 ADP + 1186 phosphate + 593 GDP + 15 tRNA(Val), cytoplasmic + 15 tRNA(Ile), cytoplasmic + 27 tRNA(Leu), cytoplasmic + 5 tRNA(Trp), cytoplasmic + 5 tRNA(Met), cytoplasmic + 4 tRNA(Cys), cytoplasmic + 9 tRNA(His), cytoplasmic + 17 tRNA(Tyr), cytoplasmic + 18 tRNA(Ala), cytoplasmic + 14 tRNA(Asn), cytoplasmic + 8 tRNA(Gln), cytoplasmic + 24 tRNA(Gly), cytoplasmic + 27 tRNA(Lys), cytoplasmic + 16 tRNA(Phe), cytoplasmic + 15 tRNA(Pro), cytoplasmic + 26 tRNA(Ser), cytoplasmic + 15 tRNA(Thr), cytoplasmic + 17 tRNA(Asp), cytoplasmic + KLMA 50082 peptide + 2 s_1583 + 17 s_1591 in the cytoplasm. r_KLMA_50082_peptide_translation, no gene assigned.
- 1741 ATP + 3482 H2O + 1741 GTP + 57 Val-tRNA(Val) + 60 Ile-tRNA(Ile) + 93 Leu-tRNA(Leu) + 16 Trp-tRNA(Trp) + 15 Met-tRNA(Met) + 12 Cys-tRNA(Cys) + 28 His-tRNA(His) + 29 Tyr-tRNA(Tyr) + 33 Ala-tRNA(Ala) + 43 Asn-tRNA(Asn) + 36 Gln-tRNA(Gln) + 53 Gly-tRNA(Gly) + 50 Lys-tRNA(Lys) + 30 Phe-tRNA(Phe) + 31 Pro-tRNA(Pro) + 94 Ser-tRNA(Ser) + 44 Thr-tRNA(Thr) + 57 Asp-tRNA(Asp) + 36 s_0428 + 53 s_0748 → 3482 H+ + 1741 ADP + 3482 phosphate + 1741 GDP + 57 tRNA(Val), cytoplasmic + 60 tRNA(Ile), cytoplasmic + 93 tRNA(Leu), cytoplasmic + 16 tRNA(Trp), cytoplasmic + 15 tRNA(Met), cytoplasmic + 12 tRNA(Cys), cytoplasmic + 28 tRNA(His), cytoplasmic + 29 tRNA(Tyr), cytoplasmic + 33 tRNA(Ala), cytoplasmic + 43 tRNA(Asn), cytoplasmic + 36 tRNA(Gln), cytoplasmic + 53 tRNA(Gly), cytoplasmic + 50 tRNA(Lys), cytoplasmic + 30 tRNA(Phe), cytoplasmic + 31 tRNA(Pro), cytoplasmic + 94 tRNA(Ser), cytoplasmic + 44 tRNA(Thr), cytoplasmic + 57 tRNA(Asp), cytoplasmic + KLMA 50084 peptide + 36 s_1583 + 53 s_1591 in the cytoplasm. r_KLMA_50084_peptide_translation, no gene assigned.
- 971 ATP + 1942 H2O + 971 GTP + 35 Val-tRNA(Val) + 46 Ile-tRNA(Ile) + 63 Leu-tRNA(Leu) + 2 Trp-tRNA(Trp) + 7 Met-tRNA(Met) + 2 Cys-tRNA(Cys) + 5 His-tRNA(His) + 13 Tyr-tRNA(Tyr) + 52 Ala-tRNA(Ala) + 16 Asn-tRNA(Asn) + 21 Gln-tRNA(Gln) + 39 Gly-tRNA(Gly) + 21 Lys-tRNA(Lys) + 36 Phe-tRNA(Phe) + 20 Pro-tRNA(Pro) + 31 Ser-tRNA(Ser) + 29 Thr-tRNA(Thr) + 14 Asp-tRNA(Asp) + 14 s_0428 + 19 s_0748 → 1942 H+ + 971 ADP + 1942 phosphate + 971 GDP + 35 tRNA(Val), cytoplasmic + 46 tRNA(Ile), cytoplasmic + 63 tRNA(Leu), cytoplasmic + 2 tRNA(Trp), cytoplasmic + 7 tRNA(Met), cytoplasmic + 2 tRNA(Cys), cytoplasmic + 5 tRNA(His), cytoplasmic + 13 tRNA(Tyr), cytoplasmic + 52 tRNA(Ala), cytoplasmic + 16 tRNA(Asn), cytoplasmic + 21 tRNA(Gln), cytoplasmic + 39 tRNA(Gly), cytoplasmic + 21 tRNA(Lys), cytoplasmic + 36 tRNA(Phe), cytoplasmic + 20 tRNA(Pro), cytoplasmic + 31 tRNA(Ser), cytoplasmic + 29 tRNA(Thr), cytoplasmic + 14 tRNA(Asp), cytoplasmic + KLMA 50087 peptide + 14 s_1583 + 19 s_1591 in the cytoplasm. r_KLMA_50087_peptide_translation, no gene assigned.
- 797 ATP + 1594 H2O + 797 GTP + 25 Val-tRNA(Val) + 25 Ile-tRNA(Ile) + 38 Leu-tRNA(Leu) + 4 Trp-tRNA(Trp) + 5 Met-tRNA(Met) + 5 Cys-tRNA(Cys) + 9 His-tRNA(His) + 17 Tyr-tRNA(Tyr) + 10 Ala-tRNA(Ala) + 33 Asn-tRNA(Asn) + 10 Gln-tRNA(Gln) + 23 Gly-tRNA(Gly) + 27 Lys-tRNA(Lys) + 23 Phe-tRNA(Phe) + 16 Pro-tRNA(Pro) + 34 Ser-tRNA(Ser) + 17 Thr-tRNA(Thr) + 25 Asp-tRNA(Asp) + 21 s_0428 + 31 s_0748 → 1594 H+ + 797 ADP + 1594 phosphate + 797 GDP + 25 tRNA(Val), cytoplasmic + 25 tRNA(Ile), cytoplasmic + 38 tRNA(Leu), cytoplasmic + 4 tRNA(Trp), cytoplasmic + 5 tRNA(Met), cytoplasmic + 5 tRNA(Cys), cytoplasmic + 9 tRNA(His), cytoplasmic + 17 tRNA(Tyr), cytoplasmic + 10 tRNA(Ala), cytoplasmic + 33 tRNA(Asn), cytoplasmic + 10 tRNA(Gln), cytoplasmic + 23 tRNA(Gly), cytoplasmic + 27 tRNA(Lys), cytoplasmic + 23 tRNA(Phe), cytoplasmic + 16 tRNA(Pro), cytoplasmic + 34 tRNA(Ser), cytoplasmic + 17 tRNA(Thr), cytoplasmic + 25 tRNA(Asp), cytoplasmic + KLMA 50095 peptide + 21 s_1583 + 31 s_1591 in the cytoplasm. r_KLMA_50095_peptide_translation, no gene assigned.
- 1915 ATP + 3830 H2O + 1915 GTP + 76 Val-tRNA(Val) + 54 Ile-tRNA(Ile) + 71 Leu-tRNA(Leu) + 8 Trp-tRNA(Trp) + 13 Met-tRNA(Met) + 6 Cys-tRNA(Cys) + 20 His-tRNA(His) + 40 Tyr-tRNA(Tyr) + 58 Ala-tRNA(Ala) + 43 Asn-tRNA(Asn) + 25 Gln-tRNA(Gln) + 80 Gly-tRNA(Gly) + 86 Lys-tRNA(Lys) + 46 Phe-tRNA(Phe) + 32 Pro-tRNA(Pro) + 59 Ser-tRNA(Ser) + 48 Thr-tRNA(Thr) + 74 Asp-tRNA(Asp) + 38 s_0428 + 80 s_0748 → 3830 H+ + 1915 ADP + 3830 phosphate + 1915 GDP + 76 tRNA(Val), cytoplasmic + 54 tRNA(Ile), cytoplasmic + 71 tRNA(Leu), cytoplasmic + 8 tRNA(Trp), cytoplasmic + 13 tRNA(Met), cytoplasmic + 6 tRNA(Cys), cytoplasmic + 20 tRNA(His), cytoplasmic + 40 tRNA(Tyr), cytoplasmic + 58 tRNA(Ala), cytoplasmic + 43 tRNA(Asn), cytoplasmic + 25 tRNA(Gln), cytoplasmic + 80 tRNA(Gly), cytoplasmic + 86 tRNA(Lys), cytoplasmic + 46 tRNA(Phe), cytoplasmic + 32 tRNA(Pro), cytoplasmic + 59 tRNA(Ser), cytoplasmic + 48 tRNA(Thr), cytoplasmic + 74 tRNA(Asp), cytoplasmic + KLMA 50104 peptide + 38 s_1583 + 80 s_1591 in the cytoplasm. r_KLMA_50104_peptide_translation, no gene assigned.
- 223 ATP + 446 H2O + 223 GTP + 10 Val-tRNA(Val) + 11 Ile-tRNA(Ile) + 8 Leu-tRNA(Leu) + 2 Trp-tRNA(Trp) + 6 Met-tRNA(Met) + Cys-tRNA(Cys) + His-tRNA(His) + 2 Tyr-tRNA(Tyr) + 11 Ala-tRNA(Ala) + 5 Asn-tRNA(Asn) + 3 Gln-tRNA(Gln) + 3 Gly-tRNA(Gly) + 8 Lys-tRNA(Lys) + 2 Phe-tRNA(Phe) + 4 Pro-tRNA(Pro) + 8 Ser-tRNA(Ser) + 3 Thr-tRNA(Thr) + 9 Asp-tRNA(Asp) + 8 s_0428 + 6 s_0748 → 446 H+ + 223 ADP + 446 phosphate + 223 GDP + 10 tRNA(Val), cytoplasmic + 11 tRNA(Ile), cytoplasmic + 8 tRNA(Leu), cytoplasmic + 2 tRNA(Trp), cytoplasmic + 6 tRNA(Met), cytoplasmic + tRNA(Cys), cytoplasmic + tRNA(His), cytoplasmic + 2 tRNA(Tyr), cytoplasmic + 11 tRNA(Ala), cytoplasmic + 5 tRNA(Asn), cytoplasmic + 3 tRNA(Gln), cytoplasmic + 3 tRNA(Gly), cytoplasmic + 8 tRNA(Lys), cytoplasmic + 2 tRNA(Phe), cytoplasmic + 4 tRNA(Pro), cytoplasmic + 8 tRNA(Ser), cytoplasmic + 3 tRNA(Thr), cytoplasmic + 9 tRNA(Asp), cytoplasmic + KLMA 50112 peptide + 8 s_1583 + 6 s_1591 in the cytoplasm. r_KLMA_50112_peptide_translation, no gene assigned.
- 3107 ATP + 6214 H2O + 3107 GTP + 98 Val-tRNA(Val) + 115 Ile-tRNA(Ile) + 163 Leu-tRNA(Leu) + 17 Trp-tRNA(Trp) + 25 Met-tRNA(Met) + 13 Cys-tRNA(Cys) + 31 His-tRNA(His) + 57 Tyr-tRNA(Tyr) + 89 Ala-tRNA(Ala) + 87 Asn-tRNA(Asn) + 74 Gln-tRNA(Gln) + 58 Gly-tRNA(Gly) + 125 Lys-tRNA(Lys) + 59 Phe-tRNA(Phe) + 46 Pro-tRNA(Pro) + 123 Ser-tRNA(Ser) + 78 Thr-tRNA(Thr) + 74 Asp-tRNA(Asp) + 75 s_0428 + 146 s_0748 → 6214 H+ + 3107 ADP + 6214 phosphate + 3107 GDP + 98 tRNA(Val), cytoplasmic + 115 tRNA(Ile), cytoplasmic + 163 tRNA(Leu), cytoplasmic + 17 tRNA(Trp), cytoplasmic + 25 tRNA(Met), cytoplasmic + 13 tRNA(Cys), cytoplasmic + 31 tRNA(His), cytoplasmic + 57 tRNA(Tyr), cytoplasmic + 89 tRNA(Ala), cytoplasmic + 87 tRNA(Asn), cytoplasmic + 74 tRNA(Gln), cytoplasmic + 58 tRNA(Gly), cytoplasmic + 125 tRNA(Lys), cytoplasmic + 59 tRNA(Phe), cytoplasmic + 46 tRNA(Pro), cytoplasmic + 123 tRNA(Ser), cytoplasmic + 78 tRNA(Thr), cytoplasmic + 74 tRNA(Asp), cytoplasmic + KLMA 50113 peptide + 75 s_1583 + 146 s_1591 in the cytoplasm. r_KLMA_50113_peptide_translation, no gene assigned.
- 897 ATP + 1794 H2O + 897 GTP + 38 Val-tRNA(Val) + 36 Ile-tRNA(Ile) + 44 Leu-tRNA(Leu) + 3 Trp-tRNA(Trp) + 4 Met-tRNA(Met) + 3 Cys-tRNA(Cys) + 13 His-tRNA(His) + 12 Tyr-tRNA(Tyr) + 37 Ala-tRNA(Ala) + 27 Asn-tRNA(Asn) + 11 Gln-tRNA(Gln) + 28 Gly-tRNA(Gly) + 33 Lys-tRNA(Lys) + 13 Phe-tRNA(Phe) + 9 Pro-tRNA(Pro) + 40 Ser-tRNA(Ser) + 21 Thr-tRNA(Thr) + 32 Asp-tRNA(Asp) + 14 s_0428 + 30 s_0748 → 1794 H+ + 897 ADP + 1794 phosphate + 897 GDP + 38 tRNA(Val), cytoplasmic + 36 tRNA(Ile), cytoplasmic + 44 tRNA(Leu), cytoplasmic + 3 tRNA(Trp), cytoplasmic + 4 tRNA(Met), cytoplasmic + 3 tRNA(Cys), cytoplasmic + 13 tRNA(His), cytoplasmic + 12 tRNA(Tyr), cytoplasmic + 37 tRNA(Ala), cytoplasmic + 27 tRNA(Asn), cytoplasmic + 11 tRNA(Gln), cytoplasmic + 28 tRNA(Gly), cytoplasmic + 33 tRNA(Lys), cytoplasmic + 13 tRNA(Phe), cytoplasmic + 9 tRNA(Pro), cytoplasmic + 40 tRNA(Ser), cytoplasmic + 21 tRNA(Thr), cytoplasmic + 32 tRNA(Asp), cytoplasmic + KLMA 50117 peptide + 14 s_1583 + 30 s_1591 in the cytoplasm. r_KLMA_50117_peptide_translation, no gene assigned.
- 2655 ATP + 5310 H2O + 2655 GTP + 82 Val-tRNA(Val) + 98 Ile-tRNA(Ile) + 125 Leu-tRNA(Leu) + 16 Trp-tRNA(Trp) + 37 Met-tRNA(Met) + 13 Cys-tRNA(Cys) + 27 His-tRNA(His) + 52 Tyr-tRNA(Tyr) + 82 Ala-tRNA(Ala) + 66 Asn-tRNA(Asn) + 49 Gln-tRNA(Gln) + 80 Gly-tRNA(Gly) + 65 Lys-tRNA(Lys) + 77 Phe-tRNA(Phe) + 46 Pro-tRNA(Pro) + 104 Ser-tRNA(Ser) + 90 Thr-tRNA(Thr) + 76 Asp-tRNA(Asp) + 59 s_0428 + 83 s_0748 → 5310 H+ + 2655 ADP + 5310 phosphate + 2655 GDP + 82 tRNA(Val), cytoplasmic + 98 tRNA(Ile), cytoplasmic + 125 tRNA(Leu), cytoplasmic + 16 tRNA(Trp), cytoplasmic + 37 tRNA(Met), cytoplasmic + 13 tRNA(Cys), cytoplasmic + 27 tRNA(His), cytoplasmic + 52 tRNA(Tyr), cytoplasmic + 82 tRNA(Ala), cytoplasmic + 66 tRNA(Asn), cytoplasmic + 49 tRNA(Gln), cytoplasmic + 80 tRNA(Gly), cytoplasmic + 65 tRNA(Lys), cytoplasmic + 77 tRNA(Phe), cytoplasmic + 46 tRNA(Pro), cytoplasmic + 104 tRNA(Ser), cytoplasmic + 90 tRNA(Thr), cytoplasmic + 76 tRNA(Asp), cytoplasmic + KLMA 50118 peptide + 59 s_1583 + 83 s_1591 in the cytoplasm. r_KLMA_50118_peptide_translation, no gene assigned.
- 1055 ATP + 2110 H2O + 1055 GTP + 43 Val-tRNA(Val) + 41 Ile-tRNA(Ile) + 57 Leu-tRNA(Leu) + 10 Trp-tRNA(Trp) + 27 Met-tRNA(Met) + 12 Cys-tRNA(Cys) + 8 His-tRNA(His) + 26 Tyr-tRNA(Tyr) + 36 Ala-tRNA(Ala) + 24 Asn-tRNA(Asn) + 11 Gln-tRNA(Gln) + 39 Gly-tRNA(Gly) + 37 Lys-tRNA(Lys) + 29 Phe-tRNA(Phe) + 17 Pro-tRNA(Pro) + 35 Ser-tRNA(Ser) + 20 Thr-tRNA(Thr) + 19 Asp-tRNA(Asp) + 13 s_0428 + 23 s_0748 → 2110 H+ + 1055 ADP + 2110 phosphate + 1055 GDP + 43 tRNA(Val), cytoplasmic + 41 tRNA(Ile), cytoplasmic + 57 tRNA(Leu), cytoplasmic + 10 tRNA(Trp), cytoplasmic + 27 tRNA(Met), cytoplasmic + 12 tRNA(Cys), cytoplasmic + 8 tRNA(His), cytoplasmic + 26 tRNA(Tyr), cytoplasmic + 36 tRNA(Ala), cytoplasmic + 24 tRNA(Asn), cytoplasmic + 11 tRNA(Gln), cytoplasmic + 39 tRNA(Gly), cytoplasmic + 37 tRNA(Lys), cytoplasmic + 29 tRNA(Phe), cytoplasmic + 17 tRNA(Pro), cytoplasmic + 35 tRNA(Ser), cytoplasmic + 20 tRNA(Thr), cytoplasmic + 19 tRNA(Asp), cytoplasmic + KLMA 50121 peptide + 13 s_1583 + 23 s_1591 in the cytoplasm. r_KLMA_50121_peptide_translation, no gene assigned.
- 1637 ATP + 3274 H2O + 1637 GTP + 36 Val-tRNA(Val) + 42 Ile-tRNA(Ile) + 73 Leu-tRNA(Leu) + 4 Trp-tRNA(Trp) + 24 Met-tRNA(Met) + 4 Cys-tRNA(Cys) + 42 His-tRNA(His) + 31 Tyr-tRNA(Tyr) + 44 Ala-tRNA(Ala) + 44 Asn-tRNA(Asn) + 39 Gln-tRNA(Gln) + 56 Gly-tRNA(Gly) + 54 Lys-tRNA(Lys) + 24 Phe-tRNA(Phe) + 42 Pro-tRNA(Pro) + 78 Ser-tRNA(Ser) + 48 Thr-tRNA(Thr) + 53 Asp-tRNA(Asp) + 49 s_0428 + 31 s_0748 → 3274 H+ + 1637 ADP + 3274 phosphate + 1637 GDP + 36 tRNA(Val), cytoplasmic + 42 tRNA(Ile), cytoplasmic + 73 tRNA(Leu), cytoplasmic + 4 tRNA(Trp), cytoplasmic + 24 tRNA(Met), cytoplasmic + 4 tRNA(Cys), cytoplasmic + 42 tRNA(His), cytoplasmic + 31 tRNA(Tyr), cytoplasmic + 44 tRNA(Ala), cytoplasmic + 44 tRNA(Asn), cytoplasmic + 39 tRNA(Gln), cytoplasmic + 56 tRNA(Gly), cytoplasmic + 54 tRNA(Lys), cytoplasmic + 24 tRNA(Phe), cytoplasmic + 42 tRNA(Pro), cytoplasmic + 78 tRNA(Ser), cytoplasmic + 48 tRNA(Thr), cytoplasmic + 53 tRNA(Asp), cytoplasmic + KLMA 50129 peptide + 49 s_1583 + 31 s_1591 in the cytoplasm. r_KLMA_50129_peptide_translation, no gene assigned.
- 1175 ATP + 2350 H2O + 1175 GTP + 31 Val-tRNA(Val) + 56 Ile-tRNA(Ile) + 72 Leu-tRNA(Leu) + 9 Trp-tRNA(Trp) + 17 Met-tRNA(Met) + 10 Cys-tRNA(Cys) + 7 His-tRNA(His) + 21 Tyr-tRNA(Tyr) + 41 Ala-tRNA(Ala) + 19 Asn-tRNA(Asn) + 11 Gln-tRNA(Gln) + 50 Gly-tRNA(Gly) + 25 Lys-tRNA(Lys) + 41 Phe-tRNA(Phe) + 17 Pro-tRNA(Pro) + 64 Ser-tRNA(Ser) + 32 Thr-tRNA(Thr) + 14 Asp-tRNA(Asp) + 23 s_0428 + 27 s_0748 → 2350 H+ + 1175 ADP + 2350 phosphate + 1175 GDP + 31 tRNA(Val), cytoplasmic + 56 tRNA(Ile), cytoplasmic + 72 tRNA(Leu), cytoplasmic + 9 tRNA(Trp), cytoplasmic + 17 tRNA(Met), cytoplasmic + 10 tRNA(Cys), cytoplasmic + 7 tRNA(His), cytoplasmic + 21 tRNA(Tyr), cytoplasmic + 41 tRNA(Ala), cytoplasmic + 19 tRNA(Asn), cytoplasmic + 11 tRNA(Gln), cytoplasmic + 50 tRNA(Gly), cytoplasmic + 25 tRNA(Lys), cytoplasmic + 41 tRNA(Phe), cytoplasmic + 17 tRNA(Pro), cytoplasmic + 64 tRNA(Ser), cytoplasmic + 32 tRNA(Thr), cytoplasmic + 14 tRNA(Asp), cytoplasmic + KLMA 50139 peptide + 23 s_1583 + 27 s_1591 in the cytoplasm. r_KLMA_50139_peptide_translation, no gene assigned.
- 463 ATP + 926 H2O + 463 GTP + 17 Val-tRNA(Val) + 18 Ile-tRNA(Ile) + 27 Leu-tRNA(Leu) + 2 Trp-tRNA(Trp) + 6 Met-tRNA(Met) + 5 Cys-tRNA(Cys) + 5 His-tRNA(His) + 7 Tyr-tRNA(Tyr) + 11 Ala-tRNA(Ala) + 7 Asn-tRNA(Asn) + 16 Gln-tRNA(Gln) + 16 Gly-tRNA(Gly) + 16 Lys-tRNA(Lys) + 9 Phe-tRNA(Phe) + 4 Pro-tRNA(Pro) + 16 Ser-tRNA(Ser) + 10 Thr-tRNA(Thr) + 11 Asp-tRNA(Asp) + 13 s_0428 + 15 s_0748 → 926 H+ + 463 ADP + 926 phosphate + 463 GDP + 17 tRNA(Val), cytoplasmic + 18 tRNA(Ile), cytoplasmic + 27 tRNA(Leu), cytoplasmic + 2 tRNA(Trp), cytoplasmic + 6 tRNA(Met), cytoplasmic + 5 tRNA(Cys), cytoplasmic + 5 tRNA(His), cytoplasmic + 7 tRNA(Tyr), cytoplasmic + 11 tRNA(Ala), cytoplasmic + 7 tRNA(Asn), cytoplasmic + 16 tRNA(Gln), cytoplasmic + 16 tRNA(Gly), cytoplasmic + 16 tRNA(Lys), cytoplasmic + 9 tRNA(Phe), cytoplasmic + 4 tRNA(Pro), cytoplasmic + 16 tRNA(Ser), cytoplasmic + 10 tRNA(Thr), cytoplasmic + 11 tRNA(Asp), cytoplasmic + KLMA 50144 peptide + 13 s_1583 + 15 s_1591 in the cytoplasm. r_KLMA_50144_peptide_translation, no gene assigned.